Pathway: Glycine, serine and threonine metabolism - Psychrobacter sp. KFRI-CH2-11
KEGG pathway psyk00260
Organism: Psychrobacter sp. KFRI-CH2-11 (Prokaryotes > Bacteria > other Gammaproteobacteria > Psychrobacter)
Genes are placed on KEGG's reference pathway by orthology. The organism may not use every step.
Class: Metabolism > Amino acid metabolism

Serine is derived from 3-phospho-D-glycerate, an intermediate of glycolysis, and glycine is derived from serine. Threonine is an essential amino acid, which animals cannot synthesize. In bacteria and plants, threonine is derived from aspartate.

Threonine biosynthesis, aspartate => homoserine => threonine (module M00018, complete in this genome):
(1) L-Aspartate => 4-Phospho-L-aspartate. ATP + L-Aspartate <=> ADP + 4-Phospho-L-aspartate (R00480, EC 2.7.2.4). Catalysed by aspartate kinase: AADH33_04270.
(2) 4-Phospho-L-aspartate => L-Aspartate 4-semialdehyde. L-Aspartate 4-semialdehyde + Orthophosphate + NADP+ <=> 4-Phospho-L-aspartate + NADPH + H+ (R02291, EC 1.2.1.11). Catalysed by aspartate-semialdehyde dehydrogenase: asd (AADH33_09095).
(3) L-Aspartate 4-semialdehyde <=> L-Homoserine. L-Homoserine + NAD+ <=> L-Aspartate 4-semialdehyde + NADH + H+ (R01773, EC 1.1.1.3). Catalysed by homoserine dehydrogenase: AADH33_11410. Alternatively: L-Homoserine + NADP+ <=> L-Aspartate 4-semialdehyde + NADPH + H+ (R01775, EC 1.1.1.3). Catalysed by homoserine dehydrogenase: AADH33_11410.
(4) L-Homoserine => O-Phospho-L-homoserine. ATP + L-Homoserine <=> ADP + O-Phospho-L-homoserine (R01771, EC 2.7.1.39). Catalysed by homoserine kinase type II: AADH33_00630.
(5) O-Phospho-L-homoserine => L-Threonine. O-Phospho-L-homoserine + H2O <=> L-Threonine + Orthophosphate (R01466, EC 4.2.3.1). Catalysed by threonine synthase: thrC (AADH33_00055).

Serine biosynthesis, glycerate-3P => serine (module M00020, complete in this genome):
(1) 3-Phospho-D-glycerate <=> 3-Phosphonooxypyruvate. 3-Phospho-D-glycerate + NAD+ <=> 3-Phosphonooxypyruvate + NADH + H+ (R01513, EC 1.1.1.95). Catalysed by D-3-phosphoglycerate dehydrogenase / 2-oxoglutarate reductase: serA (AADH33_10725).
(2) 3-Phosphonooxypyruvate <=> O-Phospho-L-serine. O-Phospho-L-serine + 2-Oxoglutarate <=> 3-Phosphonooxypyruvate + L-Glutamate (R04173, EC 2.6.1.52). Catalysed by phosphoserine aminotransferase: serC (AADH33_07215).
(3) O-Phospho-L-serine => L-Serine. O-Phospho-L-serine + H2O <=> L-Serine + Orthophosphate (R00582, EC 3.1.3.3). Catalysed by phosphoserine phosphatase: serB (AADH33_01800).

Betaine biosynthesis, choline => betaine (module M00555, complete in this genome):
(1) Choline => Betaine aldehyde. Choline + Acceptor <=> Betaine aldehyde + Reduced acceptor (R01025, EC 1.1.99.1). Catalysed by choline dehydrogenase: betA (AADH33_03360).
(2) Betaine aldehyde => Betaine. Betaine aldehyde + NAD+ + H2O <=> Betaine + NADH + 2 H+ (R02565, EC 1.2.1.8). Catalysed by betaine-aldehyde dehydrogenase: betB (AADH33_03355), AADH33_07965. Alternatively: Betaine aldehyde + NADP+ + H2O <=> Betaine + NADPH + 2 H+ (R02566, EC 1.2.1.8). Catalysed by betaine-aldehyde dehydrogenase: betB, AADH33_07965.

Glycine cleavage system (module M00621, complete in this genome):
(1) Glycine + Lipoylprotein <=> [Protein]-S8-aminomethyldihydrolipoyllysine + CO2 (R03425, EC 1.4.4.2). Catalysed by glycine cleavage system P protein (glycine dehydrogenase): gcvP (AADH33_08650).
(2) [Protein]-S8-aminomethyldihydrolipoyllysine + Tetrahydrofolate <=> Dihydrolipoylprotein + 5,10-Methylenetetrahydrofolate + Ammonia (R04125, EC 2.1.2.10). Catalysed by glycine cleavage system T protein (aminomethyltransferase): gcvT (AADH33_08635).
(3) Dihydrolipoylprotein => Lipoylprotein. Dihydrolipoylprotein + NAD+ <=> Lipoylprotein + NADH + H+ (R03815, EC 1.8.1.4). Catalysed by dihydrolipoyl dehydrogenase: AADH33_08795, lpdA (AADH33_12335).
(4) From the substrate of step 2: Glycine + Tetrahydrofolate => Ammonia + 5,10-Methylenetetrahydrofolate. Glycine + Tetrahydrofolate + NAD+ <=> 5,10-Methylenetetrahydrofolate + Ammonia + CO2 + NADH + H+ (R01221, EC 1.4.1.27). Catalysed by glycine cleavage system P protein (glycine dehydrogenase): gcvP; dihydrolipoyl dehydrogenase: AADH33_08795, lpdA; glycine cleavage system T protein (aminomethyltransferase): gcvT; glycine cleavage system H protein: gcvH (AADH33_08640).

Further reactions:
Glycine <=> L-Serine. 5,10-Methylenetetrahydrofolate + Glycine + H2O <=> Tetrahydrofolate + L-Serine (R00945, EC 2.1.2.1). Catalysed by glycine hydroxymethyltransferase: glyA (AADH33_11200).
L-Serine => Pyruvate. L-Serine <=> Pyruvate + Ammonia (R00220, EC 4.3.1.17, 4.3.1.19). Catalysed by L-serine dehydratase: AADH33_06175; threonine dehydratase: ilvA (AADH33_07465).
Aminoacetone => Methylglyoxal. Aminoacetone + H2O + Oxygen <=> Methylglyoxal + Ammonia + Hydrogen peroxide (R02529, EC 1.4.3.4). Catalysed by monoamine oxidase: AADH33_05850.
L-Allothreonine => L-2-Amino-3-oxobutanoic acid. L-Allothreonine + NADP+ <=> L-2-Amino-3-oxobutanoic acid + NADPH + H+ (R10851, EC 1.1.1.381). Catalysed by 3-hydroxy acid dehydrogenase / malonic semialdehyde reductase: AADH33_01195.
L-Threonine => 2-Oxobutanoate. L-Threonine <=> 2-Oxobutanoate + Ammonia (R00996, EC 4.3.1.19). Catalysed by threonine dehydratase: ilvA.
L-Serine <=> D-Serine (R00589, EC 5.1.1.10). Catalysed by amino-acid racemase: AADH33_12840.
L-Serine => Phosphatidylserine. CDP-diacylglycerol + L-Serine <=> CMP + Phosphatidylserine (R01800, EC 2.7.8.8). Catalysed by CDP-diacylglycerol---serine O-phosphatidyltransferase: pssA (AADH33_09835).
L-Serine => L-Tryptophan. L-Serine + Indoleglycerol phosphate <=> L-Tryptophan + D-Glyceraldehyde 3-phosphate + H2O (R02722, EC 4.2.1.20). Catalysed by tryptophan synthase alpha chain: trpA (AADH33_10275); tryptophan synthase beta chain: trpB (AADH33_10280), trpB (AADH33_11860).
D-Glycerate <=> Hydroxypyruvate. D-Glycerate + NAD+ <=> Hydroxypyruvate + NADH + H+ (R01388, EC 1.1.1.29). Catalysed by glycerate dehydrogenase: AADH33_01090.
2-Phospho-D-glycerate <=> 3-Phospho-D-glycerate (R01518, EC 5.4.2.12). Catalysed by 2,3-bisphosphoglycerate-independent phosphoglycerate mutase: gpmI (AADH33_03760).

Modules complete in this genome:
Serine biosynthesis, glycerate-3P => serine (M00020)
Threonine biosynthesis, aspartate => homoserine => threonine (M00018)
Betaine biosynthesis, choline => betaine (M00555)
Glycine cleavage system (M00621)
